One subsystem of SRR9205540.asm1 (Gibbons-Lab/2021_microbiome_course_data), a genome-scale metabolic model of an organism or community that the file does not name: 17 reactions and 5 genes.
The model file names no subsystems; reactions are grouped by the subsystem or pathway that their identifiers have in BiGG, VMH, KEGG or MetaCyc, so a group may be only a fragment of its pathway.

1. DATP:cytidine 5'-phosphotransferase, EC 2.7.1.48
   Cytidine + DATP => CMP + DADP + H+  (cytosol)
   Genes: k141_44_263

2. DATP:uridine 5'-phosphotransferase, EC 2.7.1.48
   DATP + Uridine => DADP + H+ + UMP  (cytosol)
   Genes: k141_44_263

3. DCMP deaminase, EC 3.5.4.12
   DCMP + H2O + H+ => DUMP + Ammonium  (cytosol)
   Genes: k141_68_58

4. DCTP:cytidine 5'-phosphotransferase, EC 2.7.1.48
   Cytidine + DCTP => CMP + DCDP + H+  (cytosol)
   Genes: k141_44_263

5. DCTP:uridine 5'-phosphotransferase, EC 2.7.1.48
   DCTP + Uridine => DCDP + H+ + UMP  (cytosol)
   Genes: k141_44_263

6. DGTP:cytidine 5'-phosphotransferase, EC 2.7.1.48
   Cytidine + DGTP => CMP + DGDP + H+  (cytosol)
   Genes: k141_44_263

7. DGTP:uridine 5'-phosphotransferase, EC 2.7.1.48
   DGTP + Uridine => DGDP + H+ + UMP  (cytosol)
   Genes: k141_44_263

8. Dihydropyrimidinase, EC 3.5.2.2
   5,6-dihydrouracil + H2O => N-Carbamoyl-beta-alanine + H+  (cytosol)
   Genes: k141_19_45

9. DTTP:cytidine 5'-phosphotransferase, EC 2.7.1.48
   Cytidine + DTTP => CMP + DTDP + H+  (cytosol)
   Genes: k141_44_263

10. DTTP:uridine 5'-phosphotransferase, EC 2.7.1.48
   DTTP + Uridine => DTDP + H+ + UMP  (cytosol)
   Genes: k141_44_263

11. DUTP:cytidine 5'-phosphotransferase, EC 2.7.1.48
   Cytidine + DUTP <=> CMP + DUDP + H+  (cytosol)
   Genes: k141_44_263

12. DUTP:uridine 5'-phosphotransferase, EC 2.7.1.48
   DUTP + Uridine => DUDP + H+ + UMP  (cytosol)
   Genes: k141_44_263

13. UTP:cytidine 5'-phosphotransferase, EC 2.7.1.48
   Cytidine + UTP => CMP + H+ + UDP  (cytosol)
   Genes: k141_44_263

14. UTP:uridine 5'-phosphotransferase, EC 2.7.1.48
   Uridine + UTP => H+ + UDP + UMP  (cytosol)
   Genes: k141_44_263

15. ITP:cytidine 5'-phosphotransferase, EC 2.7.1.48
   Cytidine + ITP => CMP + H+ + IDP  (cytosol)
   Genes: k141_44_263 or k141_49_32

16. Pyruvate kinase(5), EC 2.7.1.40
   H+ + IDP + Phosphoenolpyruvate => ITP + Pyruvate  (cytosol)
   Genes: k141_10_57

17. Uridine kinase (ITP:Uridine), EC 2.7.1.48
   ITP + Uridine => H+ + IDP + UMP  (cytosol)
   Genes: k141_44_263 or k141_49_32

Subsystem: Pyrimidine metabolism